Inositol phosphate metabolism in Bifidobacterium longum longum JCM 1217
Subsystem of AGORA 1.03 Bifidobacterium longum longum JCM 1217, a genome-scale metabolic model of Bifidobacterium longum longum JCM 1217. It holds 3 reactions and 1 gene.

1. Myo-Inositol 1-Phosphatase, EC 3.1.3.25
   H2O + 1D-myo-inositol 1-phosphate(2-) -> myo-inositol + phosphate  (cytosol)
   Genes: 565042.11.peg.1528

2. Myo-Inositol 3-Phosphatase, EC 3.1.3.25
   H2O + 1D-myo-inositol 3-phosphate(2-) -> myo-inositol + phosphate  (cytosol)
   Genes: 565042.11.peg.1528

3. Myo-Inositol 4-Phosphatase, EC 3.1.3.25
   H2O + 1D-myo-inositol 4-phosphate(2-) -> myo-inositol + phosphate  (cytosol)
   Genes: 565042.11.peg.1528